Pentose phosphate pathway in Acidilobus saccharovorans (strain DSM 16705 / VKM B-2471 / 345-15)
Subsystem of Path2Models BMID000000141245, a genome-scale metabolic model of Acidilobus saccharovorans (strain DSM 16705 / VKM B-2471 / 345-15). It holds 25 reactions and 33 genes.
The model assigns no subsystems; reactions are grouped by the KEGG pathway of their KEGG reaction, so a group may be only a fragment of its pathway. Arrows are two-way because the pipeline did not curate directions.

1. D-fructose-1,6-bisphosphate D-glyceraldehyde-3-phosphate-lyase (glycerone-phosphate-forming) (MNXR2184_i), EC 4.1.2.13
   D-fructofuranose 1,6-bisphosphate(4-) <=> D-glyceraldehyde 3-phosphate + glycerone phosphate  (intracellular)
   Genes: fba or fbp or MetaCyc_GH9G_29_MONOMER

2. D-glyceraldehyde 3-phosphate:NADP+ oxidoreductase (MNXR6972_i), EC 1.2.1.9
   H2O + NADP(+) + D-glyceraldehyde 3-phosphate <=> 2 H(+) + 3-phospho-D-glycerate + NADPH  (intracellular)
   Genes: gapN or ASAC_RS01260 or ASAC_RS03515 or ASAC_RS03835 or ASAC_RS06335 or ASAC_RS06565 or MetaCyc_GH9G_1471_MONOMER

3. 2-deoxy-D-ribose-5-phosphate acetaldehyde-lyase (D-glyceraldehyde-3-phosphate-forming) (MNXR1794_i), EC 4.1.2.4
   D-glyceraldehyde 3-phosphate + acetaldehyde <=> 2-deoxy-D-ribofuranose 5-phosphate(2-)  (intracellular)
   Genes: deoC or MetaCyc_GH9G_1382_MONOMER

4. R02750 (MNXR34453_i), EC 2.7.1.15
   H(+) + 2-deoxy-D-ribofuranose 5-phosphate(2-) + ADP <=> ATP + Deoxyribose  (intracellular)
   Genes: ASAC_RS00140 or ASAC_RS03590

5. 2-dehydro-3-deoxy-D-gluconate-6-phosphate D-glyceraldehyde-3-phosphate-lyase (MNXR1488_i), EC 4.1.2.-, 4.1.2.14
   pyruvate + D-glyceraldehyde 3-phosphate <=> 2-dehydro-3-deoxy-6-phosphonato-D-gluconate(3-)  (intracellular)
   Genes: MetaCyc_GH9G_810_MONOMER

6. ATP:2-dehydro-3-deoxy-D-gluconate 6-phosphotransferase (MNXR1485_i), EC 2.7.1.45
   H(+) + 2-dehydro-3-deoxy-6-phosphonato-D-gluconate(3-) + ADP <=> ATP + 2-dehydro-3-deoxy-D-gluconate  (intracellular)
   Genes: MetaCyc_GH9G_735_MONOMER

7. D-gluconate hydro-lyase (2-dehydro-3-deoxy-D-gluconate-forming) (MNXR7637_i), EC 4.2.1.39
   H2O + 2-dehydro-3-deoxy-D-gluconate <=> D-gluconate  (intracellular)
   Genes: MetaCyc_GH9G_956_MONOMER

8. D-Glucono-1,5-lactone lactonohydrolase (MNXR5689_i), EC 3.1.1.17
   H2O + D-glucono-1,5-lactone <=> H(+) + D-gluconate  (intracellular)

9. R08570 (MNXR13035_i), EC 4.1.2.-, 4.1.2.14, 4.1.2.21
   pyruvate + D-glyceraldehyde <=> 2-dehydro-3-deoxy-D-gluconate  (intracellular)
   Genes: MetaCyc_GH9G_810_MONOMER

10. D-Fructose-1,6-bisphosphate 1-phosphohydrolase (MNXR39683_i), EC 3.1.3.11
   H2O + D-fructofuranose 1,6-bisphosphate(4-) <=> beta-D-fructofuranose 6-phosphate(2-) + phosphate  (intracellular)
   Genes: fbp or MetaCyc_GH9G_1273_MONOMER

11. alpha-D-Glucose 6-phosphate ketol-isomerase (MNXR35757_i), EC 5.3.1.9
   beta-D-fructofuranose 6-phosphate(2-) <=> alpha-D-glucose 6-phosphate(2-)  (intracellular)
   Genes: ASAC_RS06125

12. alpha-D-Glucose 6-phosphate ketol-isomerase (MNXR6501_i), EC 5.1.3.15, 5.3.1.9
   alpha-D-glucose 6-phosphate(2-) <=> beta-D-glucose 6-phosphate(2-)  (intracellular)
   Genes: ASAC_RS06125

13. D-arabino-hex-3-ulose-6-phosphate isomerase (MNXR36673_i), EC 5.3.1.27
   beta-D-fructofuranose 6-phosphate(2-) <=> D-arabino-hex-3-ulose 6-phosphate(2-)  (intracellular)
   Genes: hxlB or MetaCyc_GH9G_465_MONOMER

14. D-arabino-hex-3-ulose-6-phosphate formaldehyde-lyase (D-ribulose-5-phosphate-forming) (MNXR5933_i), EC 4.1.2.-, 4.1.2.43
   D-ribulose 5-phosphate(2-) + formaldehyde <=> D-arabino-hex-3-ulose 6-phosphate(2-)  (intracellular)
   Genes: ASAC_RS04835 or MetaCyc_GH9G_990_MONOMER

15. ATP:D-fructose-6-phosphate 1-phosphotransferase (MNXR39694_i), EC 2.7.1.11
   H(+) + D-fructofuranose 1,6-bisphosphate(4-) + ADP <=> ATP + beta-D-fructofuranose 6-phosphate(2-)  (intracellular)
   Genes: fbp or MetaCyc_GH9G_30_MONOMER

16. ADP:D-fructose-6-phosphate 1-phosphotransferase (MNXR39702_i), EC 2.7.1.146
   H(+) + AMP + D-fructofuranose 1,6-bisphosphate(4-) <=> ADP + beta-D-fructofuranose 6-phosphate(2-)  (intracellular)
   Genes: fbp

17. ATP:D-ribose-5-phosphate diphosphotransferase (MNXR55861_i), EC 2.7.6.1
   H(+) + AMP + 5-phosphoribosyl diphosphate <=> ATP + D-ribose 5-phosphate  (intracellular)
   Genes: prs or MetaCyc_GH9G_1102_MONOMER

18. ATP:D-ribose 5-phosphotransferase (MNXR57089_i), EC 2.7.1.15
   H(+) + ADP + D-ribose 5-phosphate <=> ATP + beta-D-ribose  (intracellular)
   Genes: ASAC_RS00140 or ASAC_RS03590

19. D-ribose-5-phosphate aldose-ketose-isomerase (MNXR55894_i), EC 5.3.1.20, 5.3.1.6
   D-ribulose 5-phosphate(2-) <=> D-ribose 5-phosphate  (intracellular)
   Genes: rpiA or MetaCyc_GH9G_1084_MONOMER

20. D-Ribose 1,5-phosphomutase (MNXR55844_i), EC 5.4.2.2, 5.4.2.7
   alpha-D-ribose 1-phosphate(2-) <=> D-ribose 5-phosphate  (intracellular)
   Genes: glmM

21. ATP:(R)-glycerate 2-phosphotransferase (MNXR2757_i), EC 2.7.1.165, 2.7.1.31
   H(+) + 2-phospho-D-glycerate + ADP <=> D-glycerate + ATP  (intracellular)
   Genes: ASAC_RS05155 or MetaCyc_GH9G_1053_MONOMER

22. glyceraldehyde ferredoxin oxidoreductase (MNXR18225_i), EC 1.2.7.5
   H(+) + reduced ferredoxin + D-glycerate <=> oxidized ferredoxin + H2O + D-glyceraldehyde  (intracellular)
   Genes: ASAC_RS03515 or ASAC_RS03835 or ASAC_RS06335 or ASAC_RS06565

23. 6-phospho-D-gluconate:NADP+ 2-oxidoreductase (decarboxylating) (MNXR2793_i), EC 1.1.1.-, 1.1.1.44
   CO(2) + D-ribulose 5-phosphate(2-) + NADPH <=> 6-phosphonatooxy-D-gluconate + NADP(+)  (intracellular)
   Genes: MetaCyc_GH9G_974_MONOMER

24. beta-D-Glucose:NADP+ 1-oxoreductase (MNXR6068_i), EC 1.1.1.119, 1.1.1.47
   H(+) + D-glucono-1,5-lactone + NADPH <=> beta-D-glucose + NADP(+)  (intracellular)
   Genes: MetaCyc_GH9G_1534_MONOMER

25. D-glucose:acceptor 1-oxidoreductase (MNXR56635_i), EC 1.1.99.10, 1.1.99.35
   AH2 + D-glucono-1,5-lactone <=> D-glucopyranose + an oxidized electron acceptor  (intracellular)
   Genes: MetaCyc_GH9G_1534_MONOMER

Genes: fba, fbp, MetaCyc_GH9G_29_MONOMER, MetaCyc_GH9G_1273_MONOMER, ASAC_RS06125, gapN, ASAC_RS01260, ASAC_RS03515, ASAC_RS03835, ASAC_RS06335, ASAC_RS06565, MetaCyc_GH9G_1471_MONOMER, ASAC_RS00140, ASAC_RS03590, deoC, MetaCyc_GH9G_1382_MONOMER, prs, MetaCyc_GH9G_1102_MONOMER, rpiA, MetaCyc_GH9G_1084_MONOMER, glmM, ASAC_RS05155, MetaCyc_GH9G_1053_MONOMER, ASAC_RS04835, MetaCyc_GH9G_990_MONOMER, hxlB, MetaCyc_GH9G_465_MONOMER, MetaCyc_GH9G_30_MONOMER, MetaCyc_GH9G_974_MONOMER, MetaCyc_GH9G_956_MONOMER, MetaCyc_GH9G_810_MONOMER, MetaCyc_GH9G_1534_MONOMER, MetaCyc_GH9G_735_MONOMER